Pentose and glucuronate interconversions in Limosilactobacillus fermentum IFO 3956
Subsystem of KBase model GCF_000010145.1, a genome-scale metabolic model of Limosilactobacillus fermentum IFO 3956. It holds 8 reactions and 8 genes.
The model file names no subsystems; reactions are grouped by the subsystem or pathway that their identifiers have in BiGG, VMH, KEGG or MetaCyc, so a group may be only a fragment of its pathway.

1. ATP:D-ribulose 5-phosphotransferase (rxn01114_c0), EC 2.7.1.16, 2.7.1.47
   ATP + D-Ribulose ⇌ ADP + H+ + D-Ribulose5-phosphate  (cytosol)
   Genes: LAF_RS08870

2. D-xylose aldose-ketose-isomerase (rxn01044_c0), EC 5.3.1.5
   Xylose ⇌ D-Lyxulose  (cytosol)
   Genes: LAF_RS02310

3. ATP:D-xylulose 5-phosphotransferase (rxn01199_c0), EC 2.7.1.17
   ATP + D-Lyxulose ⇌ ADP + H+ + D-Xylulose5-phosphate  (cytosol)
   Genes: LAF_RS02315

4. L-ribulose-5-phosphate 4-epimerase (rxn04082_c0), EC 5.1.3.4
   L-ribulose-5-phosphate ⇌ D-Xylulose5-phosphate  (cytosol)
   Genes: LAF_RS08865

5. UTP:alpha-D-glucose-1-phosphate uridylyltransferase (rxn00213_c0), EC 2.7.7.9
   UTP + Glucose-1-phosphate ⇌ PPi + UDP-glucose  (cytosol)
   Genes: LAF_RS01975

6. L-Arabitol:NADP+ 1-oxidoreductase (rxn01291_c0), EC 1.1.1.21
   NADP + L-Lyxitol ⇌ NADPH + H+ + L-Arabinose  (cytosol)
   Genes: LAF_RS05430 and LAF_RS00990

7. L-Arabinose aldose-ketose-isomerase (rxn01292_c0), EC 5.3.1.4
   L-Arabinose ⇌ L-Ribulose  (cytosol)
   Genes: LAF_RS08850

8. ATP:L-ribulose 5-phosphotransferase (rxn01763_c0), EC 2.7.1.16
   ATP + L-Ribulose ⇌ ADP + H+ + L-ribulose-5-phosphate  (cytosol)
   Genes: LAF_RS08870